Model Exported from COBRA Toolbox (emilpaulitz/PCM): Diterpenoid biosynthesis
Organism: an organism or community that the file does not name
6 reactions and 2 genes.

1. ent-copalyl-diphosphate lyase, EC 5.5.1.13
   3 H+, proton + Geranylgeranyl_diphosphate + 28.708 prot_Q38802 => ent-Copalyl diphosphate  (chloroplast)
   Genes: At4g02780
   Note: Imported from aragem model, gpr from Uniprot

2. ent-copalyl-diphosphate diphosphate-lyase, EC 4.2.3.19
   ent-Copalyl diphosphate + 1140.23 prot_Q9SAK2 => Diphosphate, Pyrophosphate + 3 H+, proton + ent-Kaurene  (chloroplast)
   Genes: At1g79460
   Note: Imported from aragem model, gpr from Uniprot

3. 9alpha-copalyl-diphosphate lyase (decyclizing), EC 5.5.1.14
   3 H+, proton + Geranylgeranyl_diphosphate + 0.44695 prot_standard => 9alpha-Copalyl diphosphate  (chloroplast)
   Note: Imported from aragem model, gpr from Uniprot

4. 9alpha-copalyl-diphosphate diphosphate-lyase (9beta-pimara-7,15-diene-forming), EC 4.2.3.35
   9alpha-Copalyl diphosphate + 0.44695 prot_standard => Diphosphate, Pyrophosphate + 3 H+, proton + 9beta-Pimara-7,15-diene  (chloroplast)
   Note: Imported from aragem model, gpr from Uniprot

5. ent-copalyl-diphosphate diphosphate-lyase [ent-sandaracopimara-8(14),15-diene-forming], EC 4.2.3.29
   ent-Copalyl diphosphate + 0.44695 prot_standard => Diphosphate, Pyrophosphate + 3 H+, proton + (+)-Sandaracopimaradiene  (chloroplast)
   Note: Imported from aragem model, gpr from Uniprot

6. ent-copalyl-diphosphate diphosphate-lyase (cyclizing, ent-isokaurene-forming), EC 4.2.3.103
   ent-Copalyl diphosphate + 0.44695 prot_standard => Diphosphate, Pyrophosphate + 3 H+, proton + ent-Isokaurene  (chloroplast)
   Note: Imported from aragem model, gpr from Uniprot

Genes: At4g02780, At1g79460